Pathway: O-Antigen nucleotide sugar biosynthesis - Rickettsia prowazekii BuV67-CWPP
KEGG pathway rpo00541
Organism: Rickettsia prowazekii BuV67-CWPP (Prokaryotes > Bacteria > Alphaproteobacteria > Rickettsia)
Derived from the reference map by orthology, which does not show that the pathway is active here.
Class: Metabolism > Glycan biosynthesis and metabolism

## CMP-KDO biosynthesis, ribulose-5P => CMP-KDO (module M00063, partly present)
1. D-Ribulose 5-phosphate <=> D-Arabinose 5-phosphate. D-Arabinose 5-phosphate <=> D-Ribulose 5-phosphate (R01530, EC 5.3.1.13). Catalysed by arabinose-5-phosphate isomerase: MA1_02430.
2. D-Arabinose 5-phosphate => 3-Deoxy-D-manno-octulosonate 8-phosphate. 3-Deoxy-D-manno-octulosonate 8-phosphate + Orthophosphate <=> Phosphoenolpyruvate + D-Arabinose 5-phosphate + H2O (R03254, EC 2.5.1.55). Catalysed by 2-dehydro-3-deoxyphosphooctonate aldolase (KDO 8-P synthase): MA1_00295.
3. 3-Deoxy-D-manno-octulosonate 8-phosphate => 3-Deoxy-D-manno-octulosonate. Reaction R03350. No gene is listed for this step.
4. 3-Deoxy-D-manno-octulosonate => CMP-3-deoxy-D-manno-octulosonate. CTP + 3-Deoxy-D-manno-octulosonate <=> Diphosphate + CMP-3-deoxy-D-manno-octulosonate (R03351, EC 2.7.7.38). Catalysed by 3-deoxy-manno-octulosonate cytidylyltransferase (CMP-KDO synthetase): MA1_01845.

## Further reactions
  UDP-glucose => UDP-glucuronate. UDP-glucose + H2O + 2 NAD+ <=> UDP-glucuronate + 2 NADH + 2 H+ (R00286, EC 1.1.1.22). Catalysed by UDPglucose 6-dehydrogenase: MA1_03770.
  dTDP-4-dehydro-beta-L-rhamnose => dTDP-L-rhamnose. dTDP-L-rhamnose + NADP+ <=> dTDP-4-dehydro-beta-L-rhamnose + NADPH + H+ (R02777, EC 1.1.1.133). Catalysed by dTDP-4-dehydrorhamnose reductase: MA1_01610.
  UDP-2-acetamido-2,6-dideoxy-beta-L-talose <=> UDP-N-acetyl-beta-L-fucosamine (R10676, EC 5.1.3.28). Catalysed by UDP-N-acetyl-L-fucosamine synthase: MA1_01620.
  N-Acetyl-alpha-D-glucosamine 1-phosphate => UDP-N-acetyl-alpha-D-glucosamine. UTP + N-Acetyl-alpha-D-glucosamine 1-phosphate <=> Diphosphate + UDP-N-acetyl-alpha-D-glucosamine (R00416, EC 2.7.7.23). Catalysed by UDP-N-acetylglucosamine pyrophosphorylase: MA1_02205.
